One subsystem of Lactobacillus rhamnosus strain WQ2 (Tjmoutinho/Lactobacillus), a genome-scale metabolic model of Lacticaseibacillus rhamnosus: 3 reactions and 1 gene.
The model file names no subsystems; reactions are grouped by the subsystem or pathway that their identifiers have in BiGG, VMH, KEGG or MetaCyc, so a group may be only a fragment of its pathway.

- H2O + NAD + Geranial ⇌ NADH + 2 H+ + Geranic acid in the cytosol. rxn07875 (EC 1.2.1.-, 1.2.1.86), encoded by 47715_._249_._peg_._2719.
- H2O + NAD + (R)-(+)-Citronellal ⇌ NADH + 2 H+ + Citronellate in the cytosol. rxn07876 (EC 1.2.1.-), encoded by 47715_._249_._peg_._2719.
- H2O + NAD + (S)-(-)-Citronellal ⇌ NADH + 2 H+ + Citronellate in the cytosol. rxn07885 (EC 1.2.1.-), encoded by 47715_._249_._peg_._2719.

Subsystem: Geraniol degradation